Butanoate metabolism in an organism or community that the file does not name
Subsystem of GCF_001611015.1 (allons42/eBiota), a genome-scale metabolic model of an organism or community that the file does not name. It holds 4 reactions and 7 genes.
The model file names no subsystems; reactions are grouped by the subsystem or pathway that their identifiers have in BiGG, VMH, KEGG or MetaCyc, so a group may be only a fragment of its pathway.

1. R R  butanediol dehydrogenase (BTDD_RR), EC 1.1.1.4
   Nicotinamide adenine dinucleotide + R R 2 3 Butanediol <-> H+ + Nicotinamide adenine dinucleotide - reduced + R Acetoin  (cytosol)
   Genes: WP_054933610.1

2. Acetoin dehydrogenase (ACTD), EC 1.1.1.303
   Nicotinamide adenine dinucleotide + R Acetoin -> H+ + Nicotinamide adenine dinucleotide - reduced + Diacetyl  (cytosol)
   Genes: WP_054929815.1

3. Acetoin dehydrogenase (ACTDa)
   Nicotinamide adenine dinucleotide phosphate + R Acetoin -> H+ + Nicotinamide adenine dinucleotide phosphate - reduced + Diacetyl  (cytosol)
   Genes: WP_054929815.1

4. HCO3 equilibration reaction (HCO3E), EC 4.2.1.1
   CO2 + H2O <-> H+ + Bicarbonate  (cytosol)
   Genes: WP_054932669.1 or WP_054933707.1 or WP_062915041.1 or WP_062916521.1 or WP_062918206.1 (can also be spontaneous)

Genes: WP_054929815.1, WP_054933610.1, WP_054932669.1, WP_054933707.1, WP_062915041.1, WP_062916521.1, WP_062918206.1